Cardiolipin Biosynthesis CL(18:0/18:1(9Z)/18:3(6Z,9Z,12Z)/18:3(6Z,9Z,12Z)) (SMP0081324, PW082340)

Organism: Arabidopsis thaliana
Category: Metabolite Pathway / Metabolic

Summary
Cardiolipin (CL) is an important component of the inner mitochondrial membrane, and it is essential for the optimal function of numerous enzymes that are involved in mitochondrial energy metabolism (Wikipedia). Cardiolipin biosynthesis occurs mainly in the mitochondria. All membrane-localized enzymes are coloured dark green in the image. First, dihydroxyacetone phosphate (or glycerone phosphate) from glycolysis is used by the chloroplastic enzyme glycerol-3-phosphate dehydrogenase [NAD(+)] to synthesize sn-glycerol 3-phosphate. Second, the mitochondrial enzyme glycerol-3-phosphate acyltransferase esterifies an acyl-group to the sn-1 position of sn-glycerol 3-phosphate to form 1-acyl-sn-glycerol 3-phosphate (lysophosphatidic acid or LPA). Third, the enzyme 1-acyl-sn-glycerol-3-phosphate acyltransferase converts LPA into phosphatidic acid (PA or 1,2-diacyl-sn-glycerol 3-phosphate) by esterifying an acyl-group to the sn-2 position of the glycerol backbone. PA is then transferred to the inner mitochondrial membrane to continue cardiolipin synthesis. Fourth, magnesium-dependent phosphatidate cytidylyltransferase catalyzes the conversion of PA into CDP-diacylglycerol. Fifth, CDP-diacylglycerol--glycerol-3-phosphate 3-phosphatidyltransferase synthesizes phosphatidylglycerophosphate (PGP). Sixth, phosphatidylglycerophosphatase and protein-tyrosine phosphatase dephosphorylates PGP to form phosphatidylglycerol (PG). Last, cardiolipin synthase catalyzes the synthesis of cardiolipin by transferring a phosphatidyl group from a second CDP-diacylglycerol to PG. It requires a divalent metal cation cofactor.

Proteins
Cardiolipin synthase (CMP-forming), mitochondrial (CLS, Q93YW7); Phosphatidate cytidylyltransferase 1 (CDS1, O04928); 1-acyl-sn-glycerol-3-phosphate acyltransferase 3 (LPAT3, Q9SYC8); Putative dual specificity protein phosphatase DSP8 (AT2G35680, Q9ZQP1); glycerol-3-phosphate acyltransferase 1 (GPAT1, Q9SHJ5); CDP-diacylglycerol--glycerol-3-phosphate 3-phosphatidyltransferase 1, chloroplastic (PGP1, O80952); Glycerol-3-phosphate dehydrogenase [NAD(+)] 1, chloroplastic (DHAPRD, Q9SCX9)

Metabolites
CDP-DG(18:0/18:1(9Z)); CDP-DG(18:3(6Z,9Z,12Z)/18:3(6Z,9Z,12Z)); CL(18:0/18:1(9Z)/18:3(6Z,9Z,12Z)/18:3(6Z,9Z,12Z)); Coenzyme A; Cytidine monophosphate; Cytidine triphosphate; Dihydroxyacetone phosphate; Glycerol 3-phosphate; Hydrogen Ion; LPA(18:0/0:0); NAD; NADH; Oleoyl-CoA; PA(18:0/18:1(9Z)); PG(18:0/18:1(9Z)); PGP(18:0/18:1(9Z)); Phosphate; Pyrophosphate; Stearoyl-CoA; Water

Reactions and transport
1. NADH + Dihydroxyacetone phosphate + Hydrogen Ion => NAD + Glycerol 3-phosphate; enzyme: Glycerol-3-phosphate dehydrogenase [NAD(+)], chloroplastic (DHAPRD)
2. Stearoyl-CoA + Glycerol 3-phosphate => Coenzyme A + LPA(18:0/0:0); enzyme: glycerol-3-phosphate acyltransferase 1 (GPAT1)
3. LPA(18:0/0:0) + Oleoyl-CoA => Coenzyme A + PA(18:0/18:1(9Z)); enzyme: 1-acyl-sn-glycerol-3-phosphate acyltransferase 3 (LPAT3)
4. Transport: PA(18:0/18:1(9Z)) [Mitochondrial Outer Membrane] => PA(18:0/18:1(9Z)) [Mitochondrial Inner Membrane]
5. Cytidine triphosphate + PA(18:0/18:1(9Z)) => CDP-DG(18:0/18:1(9Z)) + Pyrophosphate; enzyme: Phosphatidate cytidylyltransferase 1 (CDS1); EC 2.7.7.41
6. CDP-DG(18:0/18:1(9Z)) + Glycerol 3-phosphate => Cytidine monophosphate + PGP(18:0/18:1(9Z)); enzyme: CDP-diacylglycerol--glycerol-3-phosphate 3-phosphatidyltransferase 1, chloroplastic (PGP1); EC 2.7.8.5
7. Water + PGP(18:0/18:1(9Z)) => PG(18:0/18:1(9Z)) + Phosphate; enzyme: Putative dual specificity protein phosphatase DSP8 (AT2G35680)
8. PG(18:0/18:1(9Z)) + CDP-DG(18:3(6Z,9Z,12Z)/18:3(6Z,9Z,12Z)) => Cytidine monophosphate + CL(18:0/18:1(9Z)/18:3(6Z,9Z,12Z)/18:3(6Z,9Z,12Z)); enzyme: Cardiolipin synthase (CMP-forming), mitochondrial (CLS)

Linked pathways
Glycolysis via Dihydroxyacetone phosphate

References
PMID 22409430, PMID 22303259, PMID 9628582, PMID 27862469, PMID 14593172, PMID 12897259, PMID 11130712, PMID 14993207, PMID 9085581, PMID 12068104, PMID 10617197